Aminobenzoate degradation - Enterobacter sp. E20
KEGG pathway enx00627
Organism: Enterobacter sp. E20 (Prokaryotes > Bacteria > Enterobacteria > Enterobacter)
Derived from the reference map by orthology, which does not show that the pathway is active here.
Only part of this genome's gene assignments is listed here.
Class: Metabolism > Xenobiotics biodegradation and metabolism

Reactions
Benzoyl phosphate => Benzoate. Benzoyl phosphate + H2O <=> Benzoate + Orthophosphate (R01421, EC 3.6.1.7). Catalysed by acylphosphatase: NI40_007380.
4-Hydroxyphenylglyoxylate => 4-Hydroxybenzaldehyde. 4-Hydroxyphenylglyoxylate <=> 4-Hydroxybenzaldehyde + CO2 (R02672, EC 4.1.1.7). Catalysed by benzoylformate decarboxylase: NI40_005420.
alpha-Oxo-benzeneacetic acid => Benzaldehyde. alpha-Oxo-benzeneacetic acid <=> Benzaldehyde + CO2 (R01764, EC 4.1.1.7). Catalysed by benzoylformate decarboxylase: NI40_005420.
Phenol => 4-Hydroxybenzoate. 4-Hydroxybenzoate <=> Phenol + CO2 (R01238, EC 4.1.1.61). Catalysed by vanillate/4-hydroxybenzoate decarboxylase subunit D: NI40_017550.
Crotonoyl-CoA => (S)-3-Hydroxybutanoyl-CoA. (S)-3-Hydroxybutanoyl-CoA <=> Crotonoyl-CoA + H2O (R03026, EC 4.2.1.17). Catalysed by enoyl-CoA hydratase: NI40_010455.
